Model Exported from COBRA Toolbox (hongzhonglu/yeast_GEM_multi_omics_analysis): Alternate carbon metabolism
Organism: Saccharomyces cerevisiae S288C
5 reactions and 2 genes.

- H2O + 2-deoxy-D-glucose 6-phosphate ⇌ phosphate + 2-deoxy-D-glucose in the cytoplasm. 2-Deoxy-D-glucose 6-phosphate phosphohydrolase, encoded by DOG2 [YHR043C] or DOG1 [YHR044C]. added after new annotation (PR #142)
- H2O + methyl alpha-D-glucopyranoside ⇌ D-glucose + methanol in the cytoplasm. beta-glucosidase (methyl-alpha-D-glucoside), no gene assigned.
- D-arabinose + H+ + NADPH → NADP(+) + D-arabinitol in the cytoplasm. arabinose reductase (D-arabinose), no gene assigned. added after the Biolog update (PR #149); D-arabinose_C Source
- acetate + H+ + Hydroquinone → H2O + 4-hydroxyphenyl acetate in the cytoplasm. Carboxylic ester hydrolases, no gene assigned. metabolites observed in metabolomics data (PR #156)
- H+ + 3-oxopropanoate → acetaldehyde + carbon dioxide in the cytoplasm. 3-oxopropanoate carboxy-lyase, no gene assigned. metabolites observed in metabolomics data (PR #156)

Genes: DOG2, DOG1